bin_148 (David-Lee86/min-com-choc): pyruvate decarboxylation to acetyl CoA
Organism: an organism or community that the file does not name
3 reactions and 8 genes.

- a [pyruvate dehydrogenase E2 protein] N6-dihydrolipoyl-L-lysine + NAD+ → a [pyruvate dehydrogenase E2 protein] N6-lipoyl-L-lysine + NADH + H+ in the cytosol. RXN0-1132, encoded by (bin_148_contig5_64551_65003_+) or (bin_148_contig5_64171_64554_+) or (bin_148_contig5_65027_65260_+) or (bin_148_contig6_319597_321348_-).
- pyruvate + a [pyruvate dehydrogenase E2 protein] N6-lipoyl-L-lysine + H+ → a [pyruvate dehydrogenase E2 protein] N6-S-acetyldihydrolipoyl-L-lysine + CO2 in the cytosol. RXN0-1134, encoded by (bin_148_contig5_61177_62556_+) or (bin_148_contig5_60160_61170_+).
- CoA + a [pyruvate dehydrogenase E2 protein] N6-S-acetyldihydrolipoyl-L-lysine → acetyl-CoA + a [pyruvate dehydrogenase E2 protein] N6-dihydrolipoyl-L-lysine in the cytosol. Dihydrolipoamide S-acetyltransferase, encoded by (bin_148_contig5_62567_63835_+) or (bin_148_contig8_79656_80795_-).